Carbon metabolism in an organism or community that the file does not name
Subsystem of model_acaldus2 (ruirnunes/MicrobialCommunity), a genome-scale metabolic model of an organism or community that the file does not name. It holds 54 reactions and 57 genes.

1. 2-Phospho-D-glycerate <=> Phosphoenolpyruvate + H2O (R00658__cytop), EC 4.2.1.11
   2-Phospho-D-glycerate <=> Phosphoenolpyruvate + H2O  (cytoplasmic)
   Genes: Atc_1827

2. ATP + Pyruvate + H2O <=> AMP + Phosphoenolpyruvate + Orthophosphate (R00199__cytop), EC 2.7.9.2
   ATP + H2O + Pyruvate <=> Phosphoenolpyruvate + AMP + Orthophosphate  (cytoplasmic)
   Genes: Atc_1330

3. H2O + Phosphoenolpyruvate + CO2 => Orthophosphate + Oxaloacetate (R00345__cytop), EC 4.1.1.31
   Phosphoenolpyruvate + CO2 + H2O => Orthophosphate + Oxaloacetate  (cytoplasmic)
   Genes: Atc_1791

4. Acetyl-CoA + H2O + Oxaloacetate => Citrate + CoA (R00351__cytop), EC 2.3.3.3, 2.3.3.1
   Oxaloacetate + H2O + Acetyl-CoA => CoA + Citrate  (cytoplasmic)
   Genes: Atc_0272

5. Citrate <=> Isocitrate (R01324__cytop), EC 4.2.1.3
   Citrate <=> Isocitrate  (cytoplasmic)
   Genes: Atc_2441

6. Isocitrate + NADP+ <=> 2-Oxoglutarate + CO2 + NADPH + H+ (R00267__cytop)
   NADP+ + Isocitrate <=> NADPH + CO2 + 2-Oxoglutarate + H+  (cytoplasmic)

7. L-Alanine + 2-Oxoglutarate <=> Pyruvate + L-Glutamate (R00258__cytop), EC 2.6.1.2
   L-Alanine + 2-Oxoglutarate <=> L-Glutamate + Pyruvate  (cytoplasmic)
   Genes: Atc_0309

8. Pyruvate + CoA + NAD+ => Acetyl-CoA + CO2 + NADH + H+ (R00209__cytop), EC 1.2.4.1, 2.3.1.12, 1.8.1.4
   CoA + NAD+ + Pyruvate => CO2 + NADH + Acetyl-CoA + H+  (cytoplasmic)
   Genes: Atc_1325 or Atc_1327 or Atc_2277 or Atc_0280 or Atc_0279 or Atc_1002 or Atc_0278 or Atc_1326

9. Acetyl-CoA + Orthophosphate <=> CoA + Acetyl phosphate (R00230__cytop), EC 2.3.1.8
   Orthophosphate + Acetyl-CoA <=> CoA + Acetyl phosphate  (cytoplasmic)
   Genes: Atc_1534

10. ATP + Acetate <=> ADP + Acetyl phosphate (R00315__cytop), EC 2.7.2.1, 2.7.2.15
   Acetate + ATP <=> ADP + Acetyl phosphate  (cytoplasmic)
   Genes: Atc_1324

11. Acetyl-CoA + L-Serine => CoA + O-Acetyl-L-serine (R00586__cytop), EC 2.3.1.30
   L-Serine + Acetyl-CoA => O-Acetyl-L-serine + CoA  (cytoplasmic)
   Genes: Atc_0825

12. O-Acetyl-L-serine + Hydrogen sulfide => L-Cysteine + Acetate (R00897__cytop), EC 2.5.1.65, 2.5.1.47
   O-Acetyl-L-serine + Hydrogen sulfide => L-Cysteine + Acetate  (cytoplasmic)
   Genes: Atc_2166 or Atc_0249

13. ATP + Acetyl-CoA + HCO3- => ADP + Orthophosphate + Malonyl-CoA (R00742__cytop), EC 6.4.1.2
   ATP + HCO3- + Acetyl-CoA + H+ => ADP + Orthophosphate + Malonyl-CoA  (cytoplasmic)
   Genes: Atc_2872

14. L-Glutamate + NADP+ + H2O <=> 2-Oxoglutarate + Ammonia + NADPH + H+ (R00248__cytop), EC 1.14.14.161
   NADP+ + L-Glutamate + H2O <=> NADPH + Ammonia + 2-Oxoglutarate + H+  (cytoplasmic)

15. Oxaloacetate + L-Glutamate <=> L-Aspartate + 2-Oxoglutarate (R00355__cytop), EC 2.1.4.1
   Oxaloacetate + L-Glutamate <=> L-Aspartate + 2-Oxoglutarate  (cytoplasmic)

16. (S)-Malate + NAD+ <=> Oxaloacetate + NADH + H+ (R00342__cytop), EC 1.1.1.37, 1.1.1.299
   (S)-Malate + NAD+ <=> Oxaloacetate + NADH + H+  (cytoplasmic)
   Genes: Atc_0814

17. ADP + Phosphoenolpyruvate => ATP + Pyruvate (R00200__cytop), EC 2.7.1.40
   ADP + Phosphoenolpyruvate => ATP + Pyruvate  (cytoplasmic)
   Genes: Atc_0074 or Atc_1530

18. ATP + alpha-D-Glucose => ADP + alpha-D-Glucose 6-phosphate (R01786__cytop)
   alpha-D-Glucose + ATP => ADP + alpha-D-Glucose 6-phosphate  (cytoplasmic)

19. alpha-D-Glucose 6-phosphate <=> beta-D-Fructose 6-phosphate (R02740__cytop), EC 5.3.1.9
   alpha-D-Glucose 6-phosphate <=> beta-D-Fructose 6-phosphate  (cytoplasmic)
   Genes: Atc_0449

20. beta-D-Fructose 6-phosphate + D-Glyceraldehyde 3-phosphate <=> D-Erythrose 4-phosphate + D-Xylulose 5-phosphate (R01830__cytop), EC 2.2.1.1
   D-Glyceraldehyde 3-phosphate + beta-D-Fructose 6-phosphate <=> D-Erythrose 4-phosphate + D-Xylulose 5-phosphate  (cytoplasmic)
   Genes: Atc_0071

21. Sedoheptulose 7-phosphate + D-Glyceraldehyde 3-phosphate <=> D-Ribose 5-phosphate + D-Xylulose 5-phosphate (R01641__cytop), EC 2.2.1.1
   D-Glyceraldehyde 3-phosphate + Sedoheptulose 7-phosphate <=> D-Ribose 5-phosphate + D-Xylulose 5-phosphate  (cytoplasmic)
   Genes: Atc_0071

22. D-Ribose 5-phosphate <=> D-Ribulose 5-phosphate (R01056__cytop), EC 5.3.1.6
   D-Ribose 5-phosphate <=> D-Ribulose 5-phosphate  (cytoplasmic)
   Genes: Atc_0645

23. ATP + D-Ribulose 5-phosphate <=> ADP + D-Ribulose 1,5-bisphosphate (R01523__cytop), EC 2.7.1.19
   D-Ribulose 5-phosphate + ATP <=> D-Ribulose 1,5-bisphosphate + ADP  (cytoplasmic)
   Genes: Atc_0336

24. D-Ribulose 1,5-bisphosphate + Oxygen => 3-Phospho-D-glycerate + 2-Phosphoglycolate (R03140__cytop), EC 4.1.1.39
   D-Ribulose 1,5-bisphosphate + Oxygen => 2-Phosphoglycolate + 3-Phospho-D-glycerate  (cytoplasmic)
   Genes: Atc_0926 or Atc_0927 or Atc_1661

25. ATP + 3-Phospho-D-glycerate <=> ADP + 3-Phospho-D-glyceroyl phosphate (R01512__cytop), EC 2.7.2.3
   ATP + 3-Phospho-D-glycerate <=> 3-Phospho-D-glyceroyl phosphate + ADP  (cytoplasmic)
   Genes: Atc_0073

26. NADH + H+ + 3-Phospho-D-glyceroyl phosphate <=> Orthophosphate + NAD+ + D-Glyceraldehyde 3-phosphate (R01061__cytop), EC 1.2.1.59, 1.2.1.12
   3-Phospho-D-glyceroyl phosphate + NADH + H+ <=> D-Glyceraldehyde 3-phosphate + Orthophosphate + NAD+  (cytoplasmic)
   Genes: Atc_0072

27. D-Fructose 6-phosphate + D-Glyceraldehyde 3-phosphate <=> D-Erythrose 4-phosphate + D-Xylulose 5-phosphate (R01067__cytop), EC 2.2.1.1
   D-Glyceraldehyde 3-phosphate + D-Fructose 6-phosphate <=> D-Erythrose 4-phosphate + D-Xylulose 5-phosphate  (cytoplasmic)
   Genes: Atc_0071

28. D-Xylulose 5-phosphate <=> D-Ribulose 5-phosphate (R01529__cytop), EC 5.1.3.1
   D-Xylulose 5-phosphate <=> D-Ribulose 5-phosphate  (cytoplasmic)
   Genes: Atc_0077

29. Sedoheptulose 7-phosphate + D-Glyceraldehyde 3-phosphate <=> D-Erythrose 4-phosphate + beta-D-Fructose 6-phosphate (R01827__cytop), EC 2.5.1.54
   D-Glyceraldehyde 3-phosphate + Sedoheptulose 7-phosphate <=> D-Erythrose 4-phosphate + beta-D-Fructose 6-phosphate  (cytoplasmic)
   Genes: Atc_0410 or Atc_1390

30. D-Erythrose 4-phosphate + Glycerone phosphate <=> Sedoheptulose 1,7-bisphosphate (R01829__cytop), EC 4.1.2.13
   D-Erythrose 4-phosphate + Glycerone phosphate <=> Sedoheptulose 1,7-bisphosphate  (cytoplasmic)
   Genes: Atc_0075

31. Sedoheptulose 1,7-bisphosphate + H2O => Sedoheptulose 7-phosphate + Orthophosphate (R01845__cytop), EC 3.1.3.11, 3.1.3.37
   Sedoheptulose 1,7-bisphosphate + H2O => Sedoheptulose 7-phosphate + Orthophosphate  (cytoplasmic)
   Genes: Atc_2865 or Atc_0070 or Atc_0823

32. ATP + beta-D-Fructose 6-phosphate => ADP + beta-D-Fructose 1,6-bisphosphate (R04779__cytop), EC 2.7.1.11
   ATP + beta-D-Fructose 6-phosphate => ADP + beta-D-Fructose 1,6-bisphosphate  (cytoplasmic)
   Genes: Atc_1533

33. beta-D-Fructose 1,6-bisphosphate <=> Glycerone phosphate + D-Glyceraldehyde 3-phosphate (R01070__cytop), EC 4.1.2.13
   beta-D-Fructose 1,6-bisphosphate <=> D-Glyceraldehyde 3-phosphate + Glycerone phosphate  (cytoplasmic)
   Genes: Atc_1531 or Atc_0075

34. D-Glyceraldehyde 3-phosphate <=> Glycerone phosphate (R01015__cytop), EC 5.3.1.1
   D-Glyceraldehyde 3-phosphate <=> Glycerone phosphate  (cytoplasmic)
   Genes: Atc_2535

35. Glycerone phosphate + D-Glyceraldehyde 3-phosphate <=> D-Fructose 1,6-bisphosphate (R01068__cytop), EC 4.1.2.13
   D-Glyceraldehyde 3-phosphate + Glycerone phosphate <=> D-Fructose 1,6-bisphosphate  (cytoplasmic)
   Genes: Atc_0075

36. D-Fructose 1,6-bisphosphate + H2O => D-Fructose 6-phosphate + Orthophosphate (R00762__cytop), EC 3.1.3.11
   D-Fructose 1,6-bisphosphate + H2O => Orthophosphate + D-Fructose 6-phosphate  (cytoplasmic)
   Genes: Atc_0070 or Atc_2865

37. ATP + D-Fructose 6-phosphate => ADP + D-Fructose 1,6-bisphosphate (R00756__cytop), EC 4.1.1.1
   ATP + D-Fructose 6-phosphate => ADP + D-Fructose 1,6-bisphosphate  (cytoplasmic)

38. beta-D-Fructose 1,6-bisphosphate + H2O => beta-D-Fructose 6-phosphate + Orthophosphate (R04780__cytop), EC 3.1.3.11
   H2O + beta-D-Fructose 1,6-bisphosphate => Orthophosphate + beta-D-Fructose 6-phosphate  (cytoplasmic)
   Genes: Atc_2865 or Atc_0823 or Atc_0070

39. 2-Phospho-D-glycerate <=> 3-Phospho-D-glycerate (R01518__cytop), EC 5.4.2.12, 5.4.2.11
   2-Phospho-D-glycerate <=> 3-Phospho-D-glycerate  (cytoplasmic)
   Genes: Atc_2668 or Atc_1329

40. 2-Phosphoglycolate + H2O => Glycolate + Orthophosphate (R01334__cytop), EC 3.1.3.18
   2-Phosphoglycolate + H2O => Glycolate + Orthophosphate  (cytoplasmic)
   Genes: Atc_0078

41. H2O + CO2 + D-Ribulose 1,5-bisphosphate => 2 3-Phospho-D-glycerate (R00024__cytop), EC 4.1.1.39
   D-Ribulose 1,5-bisphosphate + CO2 + H2O => 2 3-Phospho-D-glycerate  (cytoplasmic)
   Genes: Atc_1661 and Atc_0927

42. ATP + D-Ribose 5-phosphate <=> AMP + 5-Phospho-alpha-D-ribose 1-diphosphate (R01049__cytop), EC 2.7.6.1
   D-Ribose 5-phosphate + ATP <=> AMP + 5-Phospho-alpha-D-ribose 1-diphosphate  (cytoplasmic)
   Genes: Atc_0459

43. NADPH + CO2 + H+ <=> NADP+ + Formate (R00134__cytop), EC 1.17.1.10
   NADPH + CO2 + H+ <=> NADP+ + Formate  (cytoplasmic)
   Genes: Atc_1650

44. (S)-Malate <=> Fumarate + H2O (R01082__cytop), EC 4.2.1.2
   (S)-Malate <=> Fumarate + H2O  (cytoplasmic)
   Genes: Atc_0409

45. beta-D-Glucose 6-phosphate + NADP+ => D-Glucono-1,5-lactone 6-phosphate + NADPH + H+ (R02736__cytop), EC 1.1.1.49, 1.1.1.363
   NADP+ + beta-D-Glucose 6-phosphate => D-Glucono-1,5-lactone 6-phosphate + NADPH + H+  (cytoplasmic)
   Genes: Atc_0952

46. D-Glucono-1,5-lactone 6-phosphate + H2O => 6-Phospho-D-gluconate (R02035__cytop), EC 3.1.1.31
   D-Glucono-1,5-lactone 6-phosphate + H2O => 6-Phospho-D-gluconate  (cytoplasmic)
   Genes: Atc_0250

47. 6-Phospho-D-gluconate + NADP+ => D-Ribulose 5-phosphate + CO2 + NADPH + H+ (R01528__cytop), EC 1.1.1.44, 1.1.1.351
   NADP+ + 6-Phospho-D-gluconate => D-Ribulose 5-phosphate + NADPH + CO2 + H+  (cytoplasmic)
   Genes: Atc_0953

48. 5-Methyltetrahydrofolate + NAD+ <=> 5,10-Methylenetetrahydrofolate + NADH + H+ (R07168__cytop), EC 1.5.1.20
   5-Methyltetrahydrofolate + NAD+ <=> 5,10-Methylenetetrahydrofolate + NADH + H+  (cytoplasmic)
   Genes: Atc_0335

49. Glycine + Tetrahydrofolate + NAD+ <=> 5,10-Methylenetetrahydrofolate + Ammonia + CO2 + NADH + H+ (R01221__cytop), EC 5.1.3.16
   Tetrahydrofolate + Glycine + NAD+ <=> 5,10-Methylenetetrahydrofolate + Ammonia + CO2 + NADH + H+  (cytoplasmic)

50. 5,10-Methylenetetrahydrofolate + Glycine + H2O <=> Tetrahydrofolate + L-Serine (R00945__cytop), EC 2.1.2.1
   5,10-Methylenetetrahydrofolate + Glycine + H2O <=> L-Serine + Tetrahydrofolate  (cytoplasmic)
   Genes: Atc_0579

51. L-Serine => Pyruvate + Ammonia (R00220__cytop), EC 4.3.1.19, 4.3.1.17
   L-Serine => Ammonia + Pyruvate  (cytoplasmic)
   Genes: Atc_1318

52. 5,10-Methylenetetrahydrofolate + NADP+ <=> 5,10-Methenyltetrahydrofolate + NADPH (R01220__cytop), EC 1.5.1.5
   5,10-Methylenetetrahydrofolate + NADP+ <=> NADPH + 5,10-Methenyltetrahydrofolate  (cytoplasmic)
   Genes: Atc_2145

53. 5,10-Methenyltetrahydrofolate + H2O <=> 10-Formyltetrahydrofolate + H+ (R01655__cytop), EC 3.5.4.9
   5,10-Methenyltetrahydrofolate + H2O <=> 10-Formyltetrahydrofolate + H+  (cytoplasmic)
   Genes: Atc_2145

54. Orthophosphate + ADP + Succinyl-CoA <=> ATP + CoA + Succinate (R00405__cytop), EC 6.2.1.5
   Succinyl-CoA + ADP + Orthophosphate <=> Succinate + CoA + ATP  (cytoplasmic)
   Genes: Atc_2437 and Atc_2439

Genes: Atc_1827, Atc_1330, Atc_0336, Atc_0073, Atc_0071, Atc_2166, Atc_0249, Atc_0072, Atc_2145, Atc_0926, Atc_0927, Atc_1661, Atc_1534, Atc_0645, Atc_0272, Atc_1791, Atc_0078, Atc_0449, Atc_0825, Atc_1650, Atc_2668, Atc_1329, Atc_0077, Atc_2535, Atc_0409, Atc_0074, Atc_1530, Atc_0952, Atc_1324, Atc_0410, Atc_1390, Atc_0070, Atc_2865, Atc_1325, Atc_1327, Atc_2277, Atc_0280, Atc_0279, Atc_1002, Atc_0278, Atc_1326, Atc_2872, Atc_0335, Atc_0075, Atc_2441, Atc_0579, Atc_1318, Atc_0250, Atc_0309, Atc_0823, Atc_2437, Atc_2439, Atc_1531, Atc_1533, Atc_0953, Atc_0814, Atc_0459